KBase model GCF_001941805.1: Pyruvate metabolism
Organism: Acinetobacter junii
11 reactions and 10 genes.
The model file names no subsystems; reactions are grouped by the subsystem or pathway that their identifiers have in BiGG, VMH, KEGG or MetaCyc, so a group may be only a fragment of its pathway.

1. (S)-Lactate:ferricytochrome-c 2-oxidoreductase, EC 1.1.2.3
   2 Cytochrome c3+ + L-Lactate <-> Pyruvate + 2 H+ + 2 Cytochrome c2+  (cytosol)
   Genes: BVL33_RS08620
   KEGG R00196

2. (R)-Lactate:ferricytochrome-c 2-oxidoreductase, EC 1.1.2.4
   2 Cytochrome c3+ + D-Lactate <-> Pyruvate + 2 H+ + 2 Cytochrome c2+  (cytosol)
   Genes: BVL33_RS08630
   KEGG R00197

3. ATP:pyruvate,water phosphotransferase, EC 2.7.9.2
   H2O + ATP + Pyruvate -> Phosphate + AMP + Phosphoenolpyruvate + 3 H+  (cytosol)
   Genes: BVL33_RS12090
   KEGG R00199

4. phosphate:oxaloacetate carboxy-lyase (adding phosphate;phosphoenolpyruvate-forming), EC 4.1.1.31
   Phosphate + Oxaloacetate + H+ <-> H2O + CO2 + Phosphoenolpyruvate  (cytosol)
   Genes: BVL33_RS01595
   KEGG R00345

5. (R)-Lactate:NAD+ oxidoreductase, EC 1.1.1.28
   NAD + D-Lactate <-> NADH + Pyruvate + H+  (cytosol)
   Genes: BVL33_RS08630
   KEGG R00704

6. (R)-S-Lactoylglutathione hydrolase, EC 3.1.2.6
   H2O + (R)-S-Lactoylglutathione -> GSH + H+ + D-Lactate  (cytosol)
   Genes: BVL33_RS12345
   KEGG R01736

7. (R)-S-Lactoylglutathione methylglyoxal-lyase (isomerizing), EC 4.4.1.5
   (R)-S-Lactoylglutathione <-> GSH + 2-Oxopropanal  (cytosol)
   Genes: BVL33_RS07675
   KEGG R02530

8. acetyl-CoA:glyoxylate C-acetyltransferase (thioester-hydrolysing, carboxymethyl-forming), EC 2.3.3.9, 4.1.3.2
   H2O + Acetyl-CoA + Glyoxalate -> CoA + H+ + L-Malate  (cytosol)
   Genes: BVL33_RS10410
   KEGG R00472

9. (S)-Malate:(acceptor) oxidoreductase, EC 1.1.5.4
   FAD + H+ + L-Malate <-> Oxaloacetate + FADH2  (cytosol)
   Genes: BVL33_RS05175
   KEGG R01257

10. (S)-malate:NAD+ oxidoreductase (decarboxylating), EC 1.1.1.38, 1.1.1.39
   NAD + L-Malate -> NADH + CO2 + Pyruvate  (cytosol)
   Genes: BVL33_RS00495
   KEGG R00214

11. (S)-Malate:NADP+ oxidoreductase(oxaloacetate-decarboxylating), EC 1.1.1.40
   NADP + L-Malate -> NADPH + CO2 + Pyruvate  (cytosol)
   Genes: BVL33_RS12375
   KEGG R00216

Genes: BVL33_RS05175, BVL33_RS08630, BVL33_RS12090, BVL33_RS01595, BVL33_RS08620, BVL33_RS00495, BVL33_RS12375, BVL33_RS12345, BVL33_RS10410, BVL33_RS07675